One subsystem of Model Exported from COBRA Toolbox (emilpaulitz/PCM), a genome-scale metabolic model of Arabidopsis thaliana: 3 reactions and 8 genes.

- NAD+ + NADPH <=> NADH + NADP+ in the chloroplast. NADPH:NAD+ oxidoreductase (EC 1.6.1.1, 1.6.1.2, 1.6.1.3), no gene assigned.
- H2O, water + NADP+ => NAD+ + Orthophosphate in the chloroplast. NADP+ 2'-phosphohydrolase (EC 3.1.3.108), encoded by GRMZM5G839422_T01.CDS or GRMZM2G110063_T01.CDS or GRMZM2G110063_T02.CDS. Evidence and GPR from Uniprot or BRENDA
- Adenosine 5-triphosphate + NADH => NADPH + Adenosine 5-diphosphate + H+, proton in the chloroplast. ATP:NADH 2'-phosphotransferase (EC 2.7.1.86), encoded by Potri.001G256100 or Potri.009G051500 or Potri.T085300 or Potri.011G104400 or Potri.T085900. Evidence and GPR from Uniprot or BRENDA

Genes: GRMZM5G839422_T01.CDS, GRMZM2G110063_T01.CDS, GRMZM2G110063_T02.CDS, Potri.001G256100, Potri.009G051500, Potri.T085300, Potri.011G104400, Potri.T085900

Subsystem: MetaCyc:NAD(P)/NADPH interconversion